PSTv2 (gregmedlock/psy_recon): Vitamin B6 metabolism
Organism: an organism or community that the file does not name
3 reactions and 3 genes.

1. Erythronate 4-phosphate (4per) dehydrogenase, EC 1.1.1.290
   4-Phosphoerythronate + NAD <-> NADH + H+ + 2-Oxo-3-hydroxy-4-phosphobutanoate  (cytosol)
   Genes: PSPTO_2019

2. pyridoxal oxidase, EC 1.2.3.1, 1.2.3.8
   Pyridoxal + 2 H2O + 0.5 O2 + NH3 -> PM + 2 H2O2  (cytosol)
   Genes: PSPTO_4116

3. pyridoxal kinase (Pyridoxal), EC 2.7.1.35
   ATP + Pyridoxal <-> ADP + Pyridoxal phosphate  (cytosol)
   Genes: PSPTO_5521